Others in Clostridium hathewayi DSM 13479
Subsystem of AGORA2 Clostridium hathewayi DSM 13479, a genome-scale metabolic model of Clostridium hathewayi DSM 13479, version 2.01. It holds 3 reactions and 2 genes.

reaction | equation | compartment | EC | gene rule | PMID
Choline-TMA lyase | Choline → Acetaldehyde + trimethylamine | cytosol | 4.3.99.4 | - | -
Malonate decarboxylase | Malonate + H+ → Acetate + CO2 | cytosol | 4.1.1.89 | g.26553.CDS.286 and unknown genes | -
Peptide-methionine thioredoxin-disulfide S-oxidoreductase | H2O + Peptide-L-methionine + Oxidized thioredoxin ⇌ Peptide-L-methionine (R)-S-oxide + Reduced thioredoxin | cytosol | - | g.26553.CDS.949 | -